MetaCyc:methylerythritol phosphate pathway I in an organism or community that the file does not name
Subsystem of Model Exported from COBRA Toolbox (emilpaulitz/PCM), a genome-scale metabolic model of an organism or community that the file does not name. It holds 6 reactions and 9 genes.

1. isopentenyl-diphosphate Delta3-Delta2-isomerase (R01123), EC 5.3.3.2
   [PR0101] Isopentenyl_diphosphate <=> Dimethylallyl_diphosphate  (chloroplast)
   Genes: lcl_NC_029260.1_prot_XP_015637711.1_1881 or lcl_NC_029262.1_prot_XP_015646798.1_2061

2. 1-deoxy-D-xylulose-5-phosphate_isomeroreductase (DXPRI_h), EC 1.1.1.267
   NADP+ + 2-C-Methyl-D-erythritol_4-phosphate <=> NADPH + H+, proton + 1-Deoxy-D-xylulose_5-phosphate  (chloroplast)
   Genes: lcl_NC_029256.1_prot_XP_015618768.1_80
   KEGG R05688

3. 1-deoxy-D-xylulose-5-phosphate_synthase (DXS_h), EC 2.2.1.7
   Pyruvate + H+, proton + Glyceraldehyde 3-phosphate => CO2, carbon dioxide + 1-Deoxy-D-xylulose_5-phosphate  (chloroplast)
   Genes: LOC4338768 or LOC4342614 or lcl_NC_029260.1_prot_XP_015640505.1_1858
   KEGG R05636

4. 2-C-methyl-D-erythritol 4-phosphate cytidylyltransferase (MEPCT_h), EC 2.7.7.60
   Cytidine triphosphate + H+, proton + 2-C-Methyl-D-erythritol_4-phosphate <=> Diphosphate, Pyrophosphate + 4-Cytidine_5-diphospho-2-C-methyl-D-erythritol  (chloroplast)
   Genes: LOC9266653
   KEGG R05633

5. CDP-ME_kinase (CDPMEK_h), EC 2.7.1.148
   Adenosine 5-triphosphate + 4-Cytidine_5-diphospho-2-C-methyl-D-erythritol => Adenosine 5-diphosphate + H+, proton + 2-Phospho-4-cytidine_5-diphospho-2-C-methyl-D-erythritol  (chloroplast)
   Genes: LOC4327968
   KEGG R05634

6. 2-Phospho-4-(cytidine 5'-diphospho)-2-C-methyl-D-erythritol CMP-lyase (cyclizing) (R05637), EC 4.6.1.12
   2-Phospho-4-cytidine_5-diphospho-2-C-methyl-D-erythritol => Cytidine 5-monophosphate + 2-C-Methyl-D-erythritol 2 4-cyclodiphosphate  (chloroplast)
   Genes: lcl_NC_029257.1_prot_XP_015627624.1_3471

Genes: lcl_NC_029260.1_prot_XP_015637711.1_1881, lcl_NC_029262.1_prot_XP_015646798.1_2061, lcl_NC_029257.1_prot_XP_015627624.1_3471, LOC4338768, LOC4342614, lcl_NC_029260.1_prot_XP_015640505.1_1858, lcl_NC_029256.1_prot_XP_015618768.1_80, LOC9266653, LOC4327968